Path2Models BMID000000142737: Glucosinolate biosynthesis
Organism: Corynebacterium pseudotuberculosis 1/06-A
3 reactions and 2 genes.
The model assigns no subsystems; reactions are grouped by the KEGG pathway of their KEGG reaction, so a group may be only a fragment of its pathway. Arrows are two-way because the pipeline did not curate directions.

1. L-Valine:2-oxoglutarate aminotransferase, EC 2.6.1.42, 2.6.1.6
   3-methyl-2-oxobutanoate + L-glutamate ⇌ L-valine zwitterion + 2-oxoglutarate  (intracellular)
   Genes: Cp106_1416 or Cp106_1881

2. L-Isoleucine:2-oxoglutarate aminotransferase, EC 2.6.1.42, 2.6.1.67
   2-oxoglutarate + L-isoleucine zwitterion ⇌ (S)-3-methyl-2-oxovalerate + L-glutamate  (intracellular)
   Genes: Cp106_1416

3. L-Leucine:2-oxoglutarate aminotransferase, EC 2.6.1.42, 2.6.1.6, 2.6.1.67
   4-methyl-2-oxopentanoate + L-glutamate ⇌ L-leucine zwitterion + 2-oxoglutarate  (intracellular)
   Genes: Cp106_1416

Genes: Cp106_1416, Cp106_1881